Valine, leucine and isoleucine degradation in an organism or community that the file does not name
Subsystem of 1496.2748.PATRIC.KEGGprot.bhi (csbl/cdifficile_diet_interactions), a genome-scale metabolic model of an organism or community that the file does not name. It holds 6 reactions and 3 genes.
The model file names no subsystems; reactions are grouped by the subsystem or pathway that their identifiers have in BiGG, VMH, KEGG or MetaCyc, so a group may be only a fragment of its pathway.
Identifiers like psyt:DSAG12_01122 are KEGG genes, often of other species, which seem to stand in for this genome's matching genes.

1. Isovaleryl-Coa Dehydrogenase, EC 1.3.8.4, 1.3.99.10, 1.3.99.3
   Isovaleryl-CoA + FAD ⇌ Dimethylacryloyl-CoA + FADH2  (cytosol)
   Genes: psyt:DSAG12_01122

2. (S)-Methylmalonate semialdehyde:NAD+ oxidoreductase, EC 1.2.1.3
   3-Oxo-2-methylpropanoate + H2O + NAD ⇌ Methylmalonate + NADH + 2 H+  (cytosol)
   Genes: cdc:CD196_2070

3. 3-methyl-2-oxobutanoate dehydrogenase, 4-Methyl-2-oxopentanoate transforming, EC 1.2.4.4
   4MOP + TPP + H+ ⇌ 3-Methyl-1-hydroxybutyl-TPP + CO2  (cytosol)
   Genes: vbs:EGM51_15505

4. 3-methyl-2-oxobutanoate dehydrogenase, 3-Methyl-2-oxopentanoate transforming, EC 1.2.4.4
   TPP + H+ + 3MOP ⇌ 2-Methyl-1-hydroxybutyl-TPP + CO2  (cytosol)
   Genes: vbs:EGM51_15505

5. 3-methyl-2-oxobutanoate dehydrogenase, 2-Methyl-1-hydroxypropyl-ThPP transforming, EC 1.2.4.4
   2-Methyl-1-hydroxypropyl-TPP + Lipoamide ⇌ TPP + S-(2-Methylpropionyl)-dihydrolipoamide  (cytosol)
   Genes: vbs:EGM51_15505

6. 3-methyl-2-oxobutanoate dehydrogenase, EC 1.2.4.4
   TPP + H+ + 3-Methyl-2-oxobutanoate ⇌ CO2 + 2-Methyl-1-hydroxypropyl-TPP  (cytosol)
   Genes: vbs:EGM51_15505